One subsystem of Path2Models BMID000000141689, a genome-scale metabolic model of Campylobacter jejuni subsp. jejuni serotype O:2 (strain NCTC 11168): 1 reaction and 1 gene.
The model assigns no subsystems; reactions are grouped by the KEGG pathway of their KEGG reaction, so a group may be only a fragment of its pathway. Arrows are two-way because the pipeline did not curate directions.

1. (1S,2R)-1-C-(indol-3-yl)glycerol 3-phosphate D-glyceraldehyde-3-phosphate-lyase, EC 4.1.2.8, 4.2.1.20
   indole + D-glyceraldehyde 3-phosphate ⇌ (1S,2R)-1-C-(indol-3-yl)glycerol 3-phosphate(2-)  (intracellular)
   Genes: trpA

Subsystem: Benzoxazinoid biosynthesis